Pentose and glucuronate interconversions in Evansella cellulosilytica DSM 2522
Subsystem of KBase model GCF_000177235.2, a genome-scale metabolic model of Evansella cellulosilytica DSM 2522. It holds 12 reactions and 10 genes.
The model file names no subsystems; reactions are grouped by the subsystem or pathway that their identifiers have in BiGG, VMH, KEGG or MetaCyc, so a group may be only a fragment of its pathway.

- ATP + D-Ribulose <-> ADP + H+ + D-Ribulose5-phosphate in the cytosol. ATP:D-ribulose 5-phosphotransferase (EC 2.7.1.16, 2.7.1.47), encoded by BCELL_RS06170. KEGG R01526.
- Xylose <-> D-Lyxulose in the cytosol. D-xylose aldose-ketose-isomerase (EC 5.3.1.5), encoded by BCELL_RS02915. KEGG R01432.
- ATP + D-Lyxulose <-> ADP + H+ + D-Xylulose5-phosphate in the cytosol. ATP:D-xylulose 5-phosphotransferase (EC 2.7.1.17), encoded by BCELL_RS02960. KEGG R01639.
- L-ribulose-5-phosphate <-> D-Xylulose5-phosphate in the cytosol. L-ribulose-5-phosphate 4-epimerase (EC 5.1.3.4), encoded by BCELL_RS06165. KEGG R05850.
- UTP + Glucose-1-phosphate <-> PPi + UDP-glucose in the cytosol. UTP:alpha-D-glucose-1-phosphate uridylyltransferase (EC 2.7.7.9), encoded by BCELL_RS18045. KEGG R00289.
- D-Galacturonate <-> D-Tagaturonate in the cytosol. D-Galacturonate aldose-ketose-isomerase (EC 5.3.1.12), encoded by BCELL_RS02910. KEGG R01983.
- NAD + D-Mannonate <-> NADH + H+ + D-Fructuronate in the cytosol. D-Mannonate:NAD+ 5-oxidoreductase (EC 1.1.1.57), encoded by BCELL_RS02905. KEGG R02454.
- Glucuronate <-> D-Fructuronate in the cytosol. D-glucuronate aldose-ketose-isomerase (EC 5.3.1.12), encoded by BCELL_RS02910. KEGG R01482.
- NADP + L-Lyxitol <-> NADPH + H+ + L-Arabinose in the cytosol. L-Arabitol:NADP+ 1-oxidoreductase (EC 1.1.1.21), encoded by BCELL_RS20120. KEGG R01759.
- L-Arabinose <-> L-Ribulose in the cytosol. L-Arabinose aldose-ketose-isomerase (EC 5.3.1.4), encoded by BCELL_RS06175. KEGG R01761.
- ATP + L-Ribulose <-> ADP + H+ + L-ribulose-5-phosphate in the cytosol. ATP:L-ribulose 5-phosphotransferase (EC 2.7.1.16), encoded by BCELL_RS06170. KEGG R02439.
- D-Mannonate -> H2O + 2-keto-3-deoxygluconate in the cytosol. D-mannonate hydro-lyase (EC 4.2.1.8), encoded by BCELL_RS18555. KEGG R05606.

Genes: BCELL_RS02960, BCELL_RS06165, BCELL_RS06170, BCELL_RS06175, BCELL_RS02915, BCELL_RS18045, BCELL_RS02910, BCELL_RS02905, BCELL_RS20120, BCELL_RS18555